RNA polymerase - Bacillus thuringiensis serovar finitimus YBT-020
KEGG pathway btf03020
Organism: Bacillus thuringiensis serovar finitimus YBT-020 (Prokaryotes > Bacteria > Bacilli > Bacillus)
The steps and any description are KEGG's general ones. This genome's genes are matched to them by orthology.
Class: Genetic Information Processing > Transcription

## Genes
  rpoB (YBT020_00495): DNA-directed RNA polymerase subunit beta [K03043; EC 2.7.7.6]
  YBT020_00500: DNA-directed RNA polymerase subunit beta' [K03046; EC 2.7.7.6]
  YBT020_00675: DNA-directed RNA polymerase subunit alpha [K03040; EC 2.7.7.6]
  rpoZ (YBT020_19000): DNA-directed RNA polymerase subunit omega [K03060; EC 2.7.7.6]
  YBT020_26635: DNA-directed RNA polymerase subunit delta [K03048]
